Terpenoid backbone biosynthesis in an organism or community that the file does not name
Subsystem of SRR9220134.asm1 (Gibbons-Lab/2021_microbiome_course_data), a genome-scale metabolic model of an organism or community that the file does not name. It holds 6 reactions and 4 genes.
The model file names no subsystems; reactions are grouped by the subsystem or pathway that their identifiers have in BiGG, VMH, KEGG or MetaCyc, so a group may be only a fragment of its pathway.

1. MECDPDH4E
   2-C-methyl-D-erythritol 2,4-cyclodiphosphate + Reduced ferredoxin + H+ ⇌ Oxidized ferredoxin + 1-hydroxy-2-methyl-2-(E)-butenyl 4-diphosphate + H2O  (cytosol)
   Genes: k141_139_62

2. 1-hydroxy-2-methyl-2-(E)-butenyl 4-diphosphate reductase (dmpp), EC 1.17.1.2
   1-hydroxy-2-methyl-2-(E)-butenyl 4-diphosphate + H+ + Nicotinamide adenine dinucleotide phosphate - reduced → Dimethylallyl diphosphate + H2O + Nicotinamide adenine dinucleotide phosphate  (cytosol)
   Genes: k141_14_82

3. 1-hydroxy-2-methyl-2-(E)-butenyl 4-diphosphate reductase (ipdp), EC 1.17.1.2
   1-hydroxy-2-methyl-2-(E)-butenyl 4-diphosphate + H+ + Nicotinamide adenine dinucleotide phosphate - reduced → H2O + Isopentenyl diphosphate + Nicotinamide adenine dinucleotide phosphate  (cytosol)
   Genes: k141_14_82

4. Geranylgeranyltranstransferase, EC 2.5.1.81
   Geranylgeranyl diphosphate + Isopentenyl diphosphate → All trans Pentaprenyl diphosphate + Diphosphate  (cytosol)
   Genes: k141_207_26 or k141_69_36

5. Trans pentaprenyltranstransferase, EC 2.5.1.-
   Isopentenyl diphosphate + All trans Pentaprenyl diphosphate → All trans Hexaprenyl diphosphate + Diphosphate  (cytosol)
   Genes: k141_69_36

6. 2C-methyl-D-erythritol 2,4 cyclodiphosphate dehydratase
   2-C-methyl-D-erythritol 2,4-cyclodiphosphate + Nicotinamide adenine dinucleotide phosphate - reduced → 1-hydroxy-2-methyl-2-(E)-butenyl 4-diphosphate + H2O + Nicotinamide adenine dinucleotide phosphate  (cytosol)
   Genes: k141_139_62